4-aminobutanoate degradation II in an organism or community that the file does not name
Subsystem of NM10 (wtscott31/megasphaera-mjr8396c-gem), a genome-scale metabolic model of an organism or community that the file does not name. It holds 3 reactions and 3 genes.

reaction | equation | compartment | EC | gene rule | PMID
rxn00657_c0: beta-alanine:2-oxoglutarate aminotransferase | 2-Oxoglutarate + beta-Alanine ⇌ L-Glutamate + 3-Oxopropanoate | cytosol | 2.6.1.120 | APHY01000027_1_43 or APHY01000057_1_5 | -
rxn01204_c0: 4-Aminobutanoate:2-oxoglutarate aminotransferase | 2-Oxoglutarate + GABA ⇌ L-Glutamate + 4-Oxobutanoate | cytosol | 2.6.1.19 | APHY01000027_1_43 | -
rxn00509_c0: Succinate-semialdehyde:NADP+ oxidoreductase | H2O + NADP + 4-Oxobutanoate → 2 H+ + NADPH + Succinate | cytosol | 1.2.1.79 | APHY01000022_1_105 | -